L_lactis_NZ9000 (DriesClose/Validation-PaRMMoSaHN): ISOBILE-BIOSYN
Organism: an organism or community that the file does not name
8 reactions and 3 genes.

1. 3alpha-Hydroxy-5beta-cholanate:NAD+ oxidoreductase, EC 1.1.1.52
   NAD + Lithocholate <=> H+ + NADH + 3-Oxo-5beta-cholanate  (cytosol)
   Genes: KDHFCO_08510

2. lithocholate dehydrogenase, EC 1.1.1.392
   NADP + Lithocholate <=> H+ + NADPH + 3-Oxo-5beta-cholanate  (cytosol)
   Genes: KDHFCO_08510 or KDHFCO_09250

3. 3beta-hydroxycholanate 3-dehydrogenase (NAD+) forming isoLCA, EC 1.1.1.357
   NAD + Isolithocholate <=> H+ + NADH + 3-Oxo-5beta-cholanate  (cytosol)
   Genes: KDHFCO_09150

4. 3beta-hydroxycholanate 3-dehydrogenase (NADP+) forming isoLCA, EC 1.1.1.357
   NADP + Isolithocholate <=> H+ + NADPH + 3-Oxo-5beta-cholanate  (cytosol)
   Genes: KDHFCO_09150

5. 3beta-hydroxycholanate 3-dehydrogenase (NAD+) forming isoDCA, EC 1.1.1.357
   NAD + 3beta,12alpha-dihydroxy-5beta-cholan-24-oate <=> H+ + NADH + (5beta,12alpha)-12-hydroxy-3-oxocholan-24-oate  (cytosol)
   Genes: KDHFCO_09150

6. 3alpha-hydroxycholanate dehydrogenase (NADP+) utilizing DCA, EC 1.1.1.392
   NADP + Deoxycholate <=> H+ + NADPH + (5beta,12alpha)-12-hydroxy-3-oxocholan-24-oate  (cytosol)
   Genes: KDHFCO_08510 or KDHFCO_09250

7. 3alpha-hydroxycholanate dehydrogenase (NAD+) utilizing DCA
   NAD + Deoxycholate <=> H+ + NADH + (5beta,12alpha)-12-hydroxy-3-oxocholan-24-oate  (cytosol)
   Genes: KDHFCO_08510

8. 3beta-hydroxycholanate 3-dehydrogenase (NADP+) forming isoDCA, EC 1.1.1.357
   NADP + 3beta,12alpha-dihydroxy-5beta-cholan-24-oate <=> H+ + NADPH + (5beta,12alpha)-12-hydroxy-3-oxocholan-24-oate  (cytosol)
   Genes: KDHFCO_09150

Genes: KDHFCO_08510, KDHFCO_09250, KDHFCO_09150